Lipopolysaccharide biosynthesis in Flavobacterium indicum GPTSA100-9 = DSM 17447
Subsystem of KBase model GCF_000455605.1, a genome-scale metabolic model of Flavobacterium indicum GPTSA100-9 = DSM 17447. It holds 18 reactions and 10 genes.
The model file names no subsystems; reactions are grouped by the subsystem or pathway that their identifiers have in BiGG, VMH, KEGG or MetaCyc, so a group may be only a fragment of its pathway.

1. phosphoenolpyruvate:D-arabinose-5-phosphate C-(1-carboxyvinyl)transferase (phosphate-hydrolysing, 2-carboxy-2-oxoethyl-forming) (rxn02331_c0), EC 2.5.1.55, 4.1.2.16
   H2O + Phosphoenolpyruvate + D-Arabinose5-phosphate => Phosphate + 3-Deoxy-D-manno-octulosonate8-phosphate  (cytosol)
   Genes: KQS_RS07825
   KEGG R03254

2. 3-Deoxy-D-manno-octulosonate-8-phosphate 8-phosphohydrolase (rxn02404_c0), EC 3.1.3.45
   H2O + 3-Deoxy-D-manno-octulosonate8-phosphate => Phosphate + KDO  (cytosol)
   Genes: KQS_RS07160
   KEGG R03350

3. CTP:3-deoxy-D-manno-octulosonate cytidylyltransferase (rxn02405_c0), EC 2.7.7.38
   CTP + KDO => PPi + H+ + CMP-KDO  (cytosol)
   Genes: KQS_RS06665
   KEGG R03351

4. CMP-3-deoxy-D-manno-oct-2-ulosonate:(KDO)-lipid IVA 3-deoxy-D-manno-oct-2-ulosonate transferase (rxn03439_c0), EC 2.4.99.13
   CMP-KDO + KDO-lipid IV(A) => CMP + H+ + kdo2-lipid iva  (cytosol)
   KEGG R06285

5. Endotoxin Synthesis (lauroyl transferase) (rxn06865_c0), EC 2.3.1.-, 2.3.1.241
   kdo2-lipid iva + Dodecanoyl-ACP => Lauroyl-KDO2-lipid IV(A) + ACP  (cytosol)
   Genes: KQS_RS08920
   KEGG R05146

6. Endotoxin Synthesis (myristoyl transferase) (rxn06848_c0), EC 2.3.1.-
   Lauroyl-KDO2-lipid IV(A) + Myristoyl-ACP => kdo2-lipid a + ACP  (cytosol)
   KEGG R05075

7. CMP-3-deoxy-D-manno-oct-2-ulosonate:lipid IVA 3-deoxy-D-manno-oct-2-ulosonate transferase (rxn03182_c0), EC 2.4.99.12
   CMP-KDO + Lipid IV(A) => CMP + H+ + KDO-lipid IV(A)  (cytosol)
   KEGG R04658

8. (R)-3-Hydroxytetradecanoly-[acyl-carrier-protein]:UDP-N-acetyl-glucosamine 3-O-(3-hydroxytetradecanoyl)transferase (rxn06729_c0), EC 2.3.1.129
   UDP-N-acetylglucosamine + H+ + HMA => UDP-3-O-(beta-hydroxymyristoyl)-N-acetylglucosamine + ACP  (cytosol)
   Genes: KQS_RS06990
   KEGG R04567

9. UDP-3-O-[(3R)-3-hydroxymyristoyl]-N-acetylglucosamine amidohydrolase (rxn03146_c0), EC 3.5.1.108
   H2O + UDP-3-O-(beta-hydroxymyristoyl)-N-acetylglucosamine => Acetate + UDP-3-O-(beta-hydroxymyristoyl)-D-glucosamine  (cytosol)
   KEGG R04587

10. (3R)-3-hydroxymyristoyl-[acyl-carrier protein]:UDP-3-O-[(3R)-3-hydroxymyristoyl]-alpha-D-glucosamine N-acetyltransferase (rxn06723_c0), EC 2.3.1.191
   UDP-3-O-(beta-hydroxymyristoyl)-D-glucosamine + HMA => UDP-2,3-bis(3-hydroxytetradecanoyl)glucosamine + ACP  (cytosol)
   Genes: KQS_RS06980 and KQS_RS07000
   KEGG R04550

11. UDP-2,3-bis(3-hydroxytetradecanoyl)glucosamine:2,3-bis-(3-hydroxytetradecanoyl)-alpha-D-glucosaminyl-1-phosphate 2,3-bis(3-hydroxytetradecanoyl)-glucosaminyltransferase (rxn03159_c0), EC 2.4.1.182
   UDP-2,3-bis(3-hydroxytetradecanoyl)glucosamine + Lipid X <=> UDP + Lipid A disaccharide  (cytosol)
   Genes: KQS_RS01530
   KEGG R04606

12. ATP:2,3,2',3'-tetrakis(3-hydroxytetradecanoyl)-D-glucosaminyl-beta-D-1,6-glucosaminyl-alpha-phosphate 4-O'-phosphotransferase (rxn03181_c0), EC 2.7.1.130
   ATP + Lipid A disaccharide <=> ADP + H+ + Lipid IV(A)  (cytosol)
   Genes: KQS_RS10560
   KEGG R04657

13. UDP-2,3-bis[(3R)-3-hydroxymyristoyl]-alpha-D-glucosamine 2,3-bis[(3R)-3-hydroxymyristoyl]-beta-D-glucosaminyl 1-phosphate phosphohydrolase (rxn03130_c0), EC 3.6.1.54
   H2O + UDP-2,3-bis(3-hydroxytetradecanoyl)glucosamine => 2 H+ + UMP + Lipid X  (cytosol)
   Genes: KQS_RS01275
   KEGG R04549

14. D-glycero-beta-D-manno-heptose-7-phosphate aldose-ketose-isomerase (rxn03917_c0), EC 5.3.1.28
   Sedoheptulose7-phosphate => D-Glycero-D-manno-heptose7-phosphate  (cytosol)
   KEGG R09768

15. ATP:D-glycero-beta-D-manno-heptose 7-phosphate 1-phosphotransferase (rxn03918_c0), EC 2.7.1.167
   ATP + D-Glycero-D-manno-heptose7-phosphate => ADP + H+ + D-Glycero-D-manno-heptose1-7-bisphosphate  (cytosol)
   KEGG R05646

16. D-glycero-beta-D-manno-heptose 1,7-bisphosphate 7-phosphohydrolase (rxn03919_c0), EC 3.1.3.82
   H2O + D-Glycero-D-manno-heptose1-7-bisphosphate => Phosphate + D-Glycero-D-manno-heptose1-phosphate  (cytosol)
   KEGG R05647

17. ATP:D-glycero-beta-D-manno-heptose 1-phosphate adenylyltransferase (rxn03916_c0), EC 2.7.7.70
   ATP + D-Glycero-D-manno-heptose1-phosphate => PPi + ADP-D-glycero-D-manno-heptose  (cytosol)
   KEGG R05644

18. ADP-D-glycero-D-manno-heptose 6-epimerase (rxn03511_c0), EC 5.1.3.20
   ADP-D-glycero-D-manno-heptose => ADP-L-glycero-D-manno-heptose  (cytosol)
   KEGG R05176

Genes: KQS_RS10560, KQS_RS07825, KQS_RS07160, KQS_RS01530, KQS_RS06980, KQS_RS07000, KQS_RS06665, KQS_RS08920, KQS_RS06990, KQS_RS01275